Pathway: Benzoate degradation - Salmonella enterica subsp. enterica serovar Bovismorbificans
KEGG pathway senb00362
Organism: Salmonella enterica subsp. enterica serovar Bovismorbificans (Prokaryotes > Bacteria > Enterobacteria > Salmonella)
The steps and any description are KEGG's general ones. This genome's genes are matched to them by orthology.
Class: Metabolism > Xenobiotics biodegradation and metabolism

## Reactions
Cyclohexane-1-carboxylate => trans-4-Hydroxycyclohexanecarboxylate. Cyclohexane-1-carboxylate + 2 Reduced ferredoxin + Oxygen + 2 H+ <=> trans-4-Hydroxycyclohexanecarboxylate + 2 Oxidized ferredoxin + H2O (R13327, EC 1.14.15.40). Catalysed by ferredoxin, 2Fe-2S: fdx (BN855_26260).
3-Oxoadipyl-CoA => Succinyl-CoA + Acetyl-CoA. Succinyl-CoA + Acetyl-CoA <=> CoA + 3-Oxoadipyl-CoA (R00829, EC 2.3.1.16). Catalysed by acetyl-CoA acyltransferase: fadI (BN855_24750), fadA (BN855_40530).
3-Hydroxypimeloyl-CoA => 3-Oxopimeloyl-CoA. 3-Hydroxypimeloyl-CoA + NAD+ <=> 3-Oxopimeloyl-CoA + NADH + H+ (R05305, EC 1.1.1.35). Catalysed by 3-hydroxyacyl-CoA dehydrogenase / enoyl-CoA hydratase / 3-hydroxybutyryl-CoA epimerase: fadJ (BN855_24740); 3-hydroxyacyl-CoA dehydrogenase / enoyl-CoA hydratase / 3-hydroxybutyryl-CoA epimerase / enoyl-CoA isomerase: fadB (BN855_40540).
3-Oxopimeloyl-CoA => Glutaryl-CoA. 3-Oxopimeloyl-CoA + CoA <=> Glutaryl-CoA + Acetyl-CoA (R05586, EC 2.3.1.16). Catalysed by acetyl-CoA acyltransferase: fadI, fadA.
Crotonoyl-CoA => (S)-3-Hydroxybutanoyl-CoA. (S)-3-Hydroxybutanoyl-CoA <=> Crotonoyl-CoA + H2O (R03026, EC 4.2.1.17). Catalysed by 3-hydroxyacyl-CoA dehydrogenase / enoyl-CoA hydratase / 3-hydroxybutyryl-CoA epimerase: fadJ; 3-hydroxyacyl-CoA dehydrogenase / enoyl-CoA hydratase / 3-hydroxybutyryl-CoA epimerase / enoyl-CoA isomerase: fadB.
Acetoacetyl-CoA => Acetyl-CoA. 2 Acetyl-CoA <=> CoA + Acetoacetyl-CoA (R00238, EC 2.3.1.16, 2.3.1.9). Catalysed by acetyl-CoA C-acetyltransferase: BN855_30840; acetyl-CoA acyltransferase: fadI, fadA.
Glutaconyl-1-CoA => Crotonoyl-CoA. Glutaconyl-1-CoA <=> Crotonoyl-CoA + CO2 (R03028, EC 1.3.8.6, 7.2.4.5). Catalysed by carboxybiotin decarboxylase: oadB2 (BN855_34280), BN855_560, BN855_7395.
3-Hydroxybenzoate => 2,5-Dihydroxybenzoate. 3-Hydroxybenzoate + Oxygen + NADH + H+ <=> 2,5-Dihydroxybenzoate + NAD+ + H2O (R02589, EC 1.14.13.24). Catalysed by 3-hydroxybenzoate 6-monooxygenase: BN855_22640.
